A KEGG organism pathway
Organism: Bombus impatiens (common eastern bumble bee) (Eukaryotes > Animals > Insects > Hymenoptera) (part 6 of 9)
Genes are placed on KEGG's reference pathway by orthology. The organism may not use every step.

[Further reactions]
Pyruvate <=> Acetyl-CoA. Pyruvate + CoA + NAD+ <=> Acetyl-CoA + CO2 + NADH + H+ (R00209, EC 1.2.1.104). Catalysed by pyruvate dehydrogenase E1 component subunit alpha: 100742687, 100743160; pyruvate dehydrogenase E1 component subunit beta: Pdhb (100748732); dihydrolipoyl dehydrogenase: 100744422; pyruvate dehydrogenase E2 component (dihydrolipoyllysine-residue acetyltransferase): muc (100741238), 100746149.
Pyruvate <=> (S)-Lactate. (S)-Lactate + NAD+ <=> Pyruvate + NADH + H+ (R00703, EC 1.1.1.27). Catalysed by L-lactate dehydrogenase: 100744286, 100747280, 100747399, 100747594.
Pyruvate <=> L-Cysteine. L-Cysteine + H2O <=> Hydrogen sulfide + Pyruvate + Ammonia (R00782, EC 4.4.1.1, 4.4.1.13). Catalysed by kynurenine---oxoglutarate transaminase / cysteine-S-conjugate beta-lyase / glutamine---phenylpyruvate transaminase: Kyat; cystathionine gamma-lyase: Cth.
L-Cystine <=> Thiocysteine. L-Cystine + H2O <=> Pyruvate + Ammonia + Thiocysteine (R02408, EC 4.4.1.1, 4.4.1.13). Catalysed by kynurenine---oxoglutarate transaminase / cysteine-S-conjugate beta-lyase / glutamine---phenylpyruvate transaminase: Kyat; cystathionine gamma-lyase: Cth.
L-Cysteate <=> 3-Sulfopyruvate. L-Cysteate + 2-Oxoglutarate <=> 3-Sulfopyruvate + L-Glutamate (R02433, EC 2.6.1.1). Catalysed by aspartate aminotransferase, cytoplasmic: Got1; aspartate aminotransferase, mitochondrial: Got2.
3-Sulfinylpyruvate <=> 3-Sulfino-L-alanine. 3-Sulfino-L-alanine + 2-Oxoglutarate <=> 3-Sulfinylpyruvate + L-Glutamate (R02619, EC 2.6.1.1). Catalysed by aspartate aminotransferase, cytoplasmic: Got1; aspartate aminotransferase, mitochondrial: Got2.
3-Sulfino-L-alanine <=> L-Cysteine. L-Cysteine + Oxygen <=> 3-Sulfino-L-alanine (R00893, EC 1.13.11.20). Catalysed by cysteine dioxygenase: 100743166.
L-Cysteine + [Enzyme]-cysteine <=> [Enzyme]-S-sulfanylcysteine. [Enzyme]-cysteine + L-Cysteine <=> [Enzyme]-S-sulfanylcysteine + L-Alanine (R07460, EC 2.8.1.7). Catalysed by cysteine desulfurase: Nfs1 (100741604).
3-Sulfino-L-alanine <=> Hypotaurine. 3-Sulfino-L-alanine <=> Hypotaurine + CO2 (R02466, EC 4.1.1.15, 4.1.1.29). Catalysed by glutamate decarboxylase: Gad1; sulfinoalanine decarboxylase / aspartate 1-decarboxylase: 100741575, black, 100748930.
Taurine <=> L-Cysteate. L-Cysteate <=> Taurine + CO2 (R01682, EC 4.1.1.15, 4.1.1.29). Catalysed by glutamate decarboxylase: Gad1; sulfinoalanine decarboxylase / aspartate 1-decarboxylase: 100741575, black, 100748930.
Mercaptopyruvate <=> L-Cysteine. L-Cysteine + 2-Oxoglutarate <=> Mercaptopyruvate + Glutamate (R00896, EC 2.6.1.1). Catalysed by aspartate aminotransferase, cytoplasmic: Got1; aspartate aminotransferase, mitochondrial: Got2.
Phosphoenolpyruvate <=> Pyruvate. Nucleoside triphosphate + Pyruvate <=> NDP + Phosphoenolpyruvate (R02320, EC 2.7.1.40). Catalysed by pyruvate kinase: 100743581, 100743773.
2-Oxoglutarate <=> Succinyl-CoA. 2-Oxoglutarate + CoA + NAD+ <=> Succinyl-CoA + CO2 + NADH + H+ (R08549, EC 1.2.1.105). Catalysed by 2-oxoglutarate dehydrogenase E1 component: Nc73EF, 100746125; dihydrolipoyl dehydrogenase: 100744422; 2-oxoglutarate dehydrogenase E2 component (dihydrolipoamide succinyltransferase): 100742145.
D-Glutamate <=> D-Glutamine. D-Glutamine + H2O <=> D-Glutamate + Ammonia (R01579, EC 3.5.1.2). Catalysed by glutaminase: GLS.
2-Methylpropanoyl-CoA <=> 2-Methylprop-2-enoyl-CoA. 2-Methylpropanoyl-CoA + Acceptor <=> 2-Methylprop-2-enoyl-CoA + Reduced acceptor (R02661, EC 1.3.8.1, 1.3.8.5, 1.3.8.7). Catalysed by butyryl-CoA dehydrogenase: Arc42; acyl-CoA dehydrogenase: Mcad; short-chain 2-methylacyl-CoA dehydrogenase: 100749552.
2-Methylprop-2-enoyl-CoA <=> (S)-3-Hydroxyisobutyryl-CoA. 2-Methylprop-2-enoyl-CoA + H2O <=> (S)-3-Hydroxyisobutyryl-CoA (R04224, EC 4.2.1.17). Catalysed by enoyl-CoA hydratase: Echs1; enoyl-CoA hydratase / long-chain 3-hydroxyacyl-CoA dehydrogenase: Mtpalpha.
(S)-3-Hydroxyisobutyryl-CoA <=> (S)-3-Hydroxyisobutyrate. (S)-3-Hydroxyisobutyryl-CoA + H2O <=> CoA + (S)-3-Hydroxyisobutyrate (R05064, EC 3.1.2.4). Catalysed by 3-hydroxyisobutyryl-CoA hydrolase: Hibch.
(S)-3-Hydroxyisobutyrate <=> (S)-Methylmalonate semialdehyde. (S)-3-Hydroxyisobutyrate + NAD+ <=> (S)-Methylmalonate semialdehyde + NADH + H+ (R05066, EC 1.1.1.31). Catalysed by 3-hydroxyisobutyrate/3-hydroxypropionate dehydrogenase: 100748925.
(S)-Methylmalonate semialdehyde <=> Propanoyl-CoA. (S)-Methylmalonate semialdehyde + CoA + NAD+ <=> Propanoyl-CoA + CO2 + NADH + H+ (R00935, EC 1.2.1.27). Catalysed by malonate-semialdehyde dehydrogenase (acetylating) / methylmalonate-semialdehyde dehydrogenase: 100746193.
(S)-Methylmalonate semialdehyde <=> Methylmalonate. (S)-Methylmalonate semialdehyde + NAD+ + H2O <=> Methylmalonate + NADH + H+ (R03869, EC 1.2.1.3). Catalysed by aldehyde dehydrogenase (NAD+): Aldh, 100743044, Aldh-III; aldehyde dehydrogenase family 7 member A1: Aldh7A1.
(S)-Methylmalonate semialdehyde <=> L-3-Aminoisobutanoate. L-3-Aminoisobutanoate + 2-Oxoglutarate <=> (S)-Methylmalonate semialdehyde + L-Glutamate (R04188, EC 2.6.1.22). Catalysed by 4-aminobutyrate aminotransferase / (S)-3-amino-2-methylpropionate transaminase: Gabat, 100748779.
2-Methylpropanoyl-CoA <=> [Dihydrolipoyllysine-residue (2-methylpropanoyl)transferase] S-(2-methylpropanoyl)dihydrolipoyllysine. 2-Methylpropanoyl-CoA + Enzyme N6-(dihydrolipoyl)lysine <=> CoA + [Dihydrolipoyllysine-residue (2-methylpropanoyl)transferase] S-(2-methylpropanoyl)dihydrolipoyllysine (R02662, EC 2.3.1.168). Catalysed by 2-oxoisovalerate dehydrogenase E2 component (dihydrolipoyl transacylase): Dbct.
(9Z,12Z,15Z)-Octadecatrienoic acid <=> Phosphatidylcholine. Phosphatidylcholine + H2O <=> 1-Acyl-sn-glycero-3-phosphocholine + (9Z,12Z,15Z)-Octadecatrienoic acid (R07859, EC 3.1.1.4). Catalysed by secretory phospholipase A2: 100741972, 100743873, 100745409, 100746952, GXIVsPLA2 (100747217), 100747310, 105680527, 105681822; phospholipase B1, membrane-associated: 100748605; calcium-independent phospholipase A2: iPLA2-VIA (100745755).
Phosphatidylcholine <=> Phosphatidate. Phosphatidylcholine + H2O <=> Phosphatidate + Choline (R01310, EC 3.1.4.4). Catalysed by phospholipase D1/2: Pld (100742072); phospholipase D3/4: 100749372.
Phosphatidylcholine <=> Phosphatidylserine. Phosphatidylcholine + L-Serine <=> Phosphatidylserine + Choline (R07377). Catalysed by phosphatidylserine synthase 1: l(3)77CDf (100741060).
Phenylpyruvate <=> 2-Hydroxyphenylacetate. Phenylpyruvate + Oxygen <=> 2-Hydroxyphenylacetate + CO2 (R01372, EC 1.13.11.27). Catalysed by 4-hydroxyphenylpyruvate dioxygenase: Hpd.
Phenylacetic acid <=> Phenylacetaldehyde. Phenylacetaldehyde + NAD+ + H2O <=> Phenylacetic acid + NADH + H+ (R02536, EC 1.2.1.5). Catalysed by aldehyde dehydrogenase (NAD(P)+): Aldh-III.
Phenylacetic acid <=> Phenylacetaldehyde. Phenylacetaldehyde + NADP+ + H2O <=> Phenylacetic acid + NADPH + H+ (R02537, EC 1.2.1.5). Catalysed by aldehyde dehydrogenase (NAD(P)+): Aldh-III.
L-Phenylalanine <=> Phenethylamine. L-Phenylalanine <=> Phenethylamine + CO2 (R00699, EC 4.1.1.28). Catalysed by aromatic-L-amino-acid/L-tryptophan decarboxylase: 100740106, Ddc.
L-Phenylalanine <=> L-Tyrosine. Tetrahydrobiopterin + L-Phenylalanine + Oxygen <=> Dihydrobiopterin + L-Tyrosine + H2O (R01795, EC 1.14.16.1). Catalysed by phenylalanine-4-hydroxylase: Hn (100749265).
4-Hydroxyphenylacetaldehyde <=> 4-Hydroxyphenylacetate. 4-Hydroxyphenylacetaldehyde + NAD+ + H2O <=> 4-Hydroxyphenylacetate + NADH + H+ (R02695, EC 1.2.1.5). Catalysed by aldehyde dehydrogenase (NAD(P)+): Aldh-III.
4-Hydroxyphenylacetaldehyde <=> 4-Hydroxyphenylacetate. 4-Hydroxyphenylacetaldehyde + NADP+ + H2O <=> 4-Hydroxyphenylacetate + NADPH + H+ (R02697, EC 1.2.1.5). Catalysed by aldehyde dehydrogenase (NAD(P)+): Aldh-III.
Caffeate <=> Caffeoyl-CoA. ATP + Caffeate + CoA <=> AMP + Diphosphate + Caffeoyl-CoA (R01943, EC 6.2.1.12). Catalysed by 4-coumarate--CoA ligase: 100742455, 100744894, 100744947.
Ferulate <=> Feruloyl-CoA. ATP + Ferulate + CoA <=> AMP + Diphosphate + Feruloyl-CoA (R02194, EC 6.2.1.12). Catalysed by 4-coumarate--CoA ligase: 100742455, 100744894, 100744947.
Sinapate <=> Sinapoyl-CoA. ATP + Sinapate + CoA <=> AMP + Diphosphate + Sinapoyl-CoA (R02221, EC 6.2.1.12). Catalysed by 4-coumarate--CoA ligase: 100742455, 100744894, 100744947.
5-Hydroxyferulic acid <=> 5-Hydroxyferuloyl-CoA. 5-Hydroxyferulic acid + CoA + ATP <=> 5-Hydroxyferuloyl-CoA + AMP + Diphosphate (R06583, EC 6.2.1.12). Catalysed by 4-coumarate--CoA ligase: 100742455, 100744894, 100744947.
4-Coumaryl alcohol <=> p-Hydroxyphenyl lignin (R04007, EC 1.11.1.7). Catalysed by peroxidase: 100744357; peroxiredoxin 6: Prx6a (100746673).
Coniferyl alcohol <=> Guaiacyl lignin (R02596, EC 1.11.1.7). Catalysed by peroxidase: 100744357; peroxiredoxin 6: Prx6a.
Sinapyl alcohol <=> Syringyl lignin (R03919, EC 1.11.1.7). Catalysed by peroxidase: 100744357; peroxiredoxin 6: Prx6a.
2,3-Bisphospho-D-glycerate <=> 2-Phospho-D-glycerate. 2,3-Bisphospho-D-glycerate + H2O <=> 2-Phospho-D-glycerate + Orthophosphate (R09532, EC 3.1.3.80). Catalysed by multiple inositol-polyphosphate phosphatase / 2,3-bisphosphoglycerate 3-phosphatase: 100743752, 100745787, Mipp2 (100747437).
D-Ribulose 5-phosphate <=> D-Ribulose. ATP + D-Ribulose <=> ADP + D-Ribulose 5-phosphate (R01526, EC 2.7.1.47). Catalysed by D-ribulokinase: 100745978.
GMP <=> GDP. GDP + H2O <=> GMP + Orthophosphate (R00328, EC 3.6.1.6). Catalysed by ectonucleoside triphosphate diphosphohydrolase 5/6: 100743904; soluble calcium-activated nucleotidase 1: 100748276.
Guanosine 3'-diphosphate 5'-triphosphate <=> Guanosine 3',5'-bis(diphosphate). Guanosine 3'-diphosphate 5'-triphosphate + H2O <=> Guanosine 3',5'-bis(diphosphate) + Orthophosphate (R03409, EC 3.6.1.11). Catalysed by exopolyphosphatase: pn (100740521).
Guanosine 3',5'-bis(diphosphate) <=> GDP. Guanosine 3',5'-bis(diphosphate) + H2O <=> GDP + Diphosphate (R00336, EC 3.1.7.2). Catalysed by guanosine-3',5'-bis(diphosphate) 3'-pyrophosphohydrolase: Mesh1 (100749654).
GDP <=> GTP. GTP + Pyruvate <=> GDP + Phosphoenolpyruvate (R00430, EC 2.7.1.40). Catalysed by pyruvate kinase: 100743581, 100743773.
GTP <=> 3',5'-Cyclic GMP. GTP <=> 3',5'-Cyclic GMP + Diphosphate (R00434, EC 4.6.1.1, 4.6.1.2). Catalysed by adenylate cyclase: ACXD (100740483); guanylate cyclase, other: Gyc88E (100740330), 100740765, 100747919; adenylate cyclase 2: Adcy2 (100745521); adenylate cyclase 3: Ac3 (100743487); adenylate cyclase 5: 100747315; adenylate cyclase 8: Adcy8 (100741339); adenylate cyclase 9: Ac13E (100746561); adenylate cyclase 10: 100741063; guanylate cyclase soluble subunit alpha: Gycalpha99B (100749092); guanylate cyclase soluble subunit beta: Gycbeta100B (100749300); guanylate cyclase 2F: 100741981; atrial natriuretic peptide receptor 1: 100742253, 100743023.
3',5'-Cyclic GMP <=> GMP. 3',5'-Cyclic GMP + H2O <=> GMP (R01234, EC 3.1.4.17, 3.1.4.35). Catalysed by dual 3',5'-cyclic-AMP and -GMP phosphodiesterase 11: 100748123; calcium/calmodulin-dependent 3',5'-cyclic nucleotide phosphodiesterase: 100743073; retinal rod rhodopsin-sensitive cGMP 3',5'-cyclic phosphodiesterase subunit delta: PrBP (100748796); high affinity cGMP-specific 3',5'-cyclic phosphodiesterase 9: Pde9 (100749015); cGMP-specific 3',5'-cyclic phosphodiesterase, invertebrate: Pde6 (100741118); cGMP-dependent 3',5'-cyclic phosphodiesterase: 100746745.
Xanthosine 5'-phosphate <=> Xanthosine. Xanthosine 5'-phosphate + H2O <=> Xanthosine + Orthophosphate (R02719, EC 3.1.3.5). Catalysed by 5'-nucleotidase: Nt5b; 5'-nucleotidase: 100742117.
Xanthosine <=> Xanthine. Xanthosine + Orthophosphate <=> Xanthine + alpha-D-Ribose 1-phosphate (R02297, EC 2.4.2.1). Catalysed by purine-nucleoside phosphorylase: 100746815.
1,7-Dimethylxanthine <=> 1,7-Dimethyluric acid. 1,7-Dimethylxanthine + Oxygen + H2O <=> 1,7-Dimethyluric acid + Hydrogen peroxide (R07977, EC 1.17.3.2). Catalysed by xanthine dehydrogenase/oxidase: 100741462, ry.
dGTP <=> dGMP. dGTP + H2O <=> dGMP + Diphosphate (R01855, EC 3.6.1.-). Catalysed by XTP/dITP diphosphohydrolase: 100747909.
Deoxyguanosine <=> dGMP. ATP + Deoxyguanosine <=> ADP + dGMP (R01967, EC 2.7.1.145). Catalysed by deoxynucleoside kinase: dnk (100744576).
Deoxyguanosine <=> dGMP. dGMP + H2O <=> Deoxyguanosine + Orthophosphate (R01968, EC 3.1.3.5, 3.1.3.89). Catalysed by 5'-nucleotidase: Nt5b; 5'-deoxynucleotidase: 100741512; 5'-nucleotidase: 100742117.
Deoxyguanosine <=> Guanine. Deoxyguanosine + Orthophosphate <=> Guanine + 2-Deoxy-D-ribose 1-phosphate (R01969, EC 2.4.2.1). Catalysed by purine-nucleoside phosphorylase: 100746815.
Dihydrofolate <=> Folate. Dihydrofolate + NAD+ <=> Folate + NADH + H+ (R02235, EC 1.5.1.3). Catalysed by dihydrofolate reductase: Dhfr.
Folate <=> Tetrahydrofolate. Tetrahydrofolate + 2 NAD+ <=> Folate + 2 NADH + 2 H+ (R00937, EC 1.5.1.3). Catalysed by dihydrofolate reductase: Dhfr.
Tetrahydrofolate <=> 10-Formyltetrahydrofolate. 10-Formyltetrahydrofolate + NADP+ + H2O <=> Tetrahydrofolate + CO2 + NADPH + H+ (R00941, EC 1.5.1.6). Catalysed by formyltetrahydrofolate dehydrogenase: 100746301.
Folinic acid <=> 5,10-Methenyltetrahydrofolate. ATP + Folinic acid + H+ <=> ADP + Orthophosphate + 5,10-Methenyltetrahydrofolate (R02301, EC 6.3.3.2). Catalysed by 5-formyltetrahydrofolate cyclo-ligase: Mthfs (100744433).
Tetrahydrofolate <=> 10-Formyltetrahydrofolate. L-Methionyl-tRNA + 10-Formyltetrahydrofolate <=> Tetrahydrofolate + N-Formylmethionyl-tRNA (R03940, EC 2.1.2.9). Catalysed by methionyl-tRNA formyltransferase: 100748154.
Tetrahydrofolate <=> 5,10-Methenyltetrahydrofolate. 5'-Phosphoribosylglycinamide + 5,10-Methenyltetrahydrofolate + H2O <=> 5'-Phosphoribosyl-N-formylglycinamide + Tetrahydrofolate (R04326, EC 2.1.2.2). Catalysed by phosphoribosylamine--glycine ligase / phosphoribosylglycinamide formyltransferase / phosphoribosylformylglycinamidine cyclo-ligase: Gart.
Folate <=> Tetrahydrofolate. Tetrahydrofolate + 2 NADP+ <=> Folate + 2 NADPH + 2 H+ (R00940, EC 1.5.1.3). Catalysed by dihydrofolate reductase: Dhfr.
Dihydrofolate <=> Folate. Dihydrofolate + NADP+ <=> Folate + NADPH + H+ (R02236, EC 1.5.1.3). Catalysed by dihydrofolate reductase: Dhfr.
Methanethiol <=> Hydrogen sulfide. Methanethiol + Oxygen + H2O <=> Hydrogen sulfide + Formaldehyde + Hydrogen peroxide (R01851, EC 1.8.3.4). Catalysed by methanethiol oxidase: 100749008.
AMP <=> Adenosine. ATP + Adenosine <=> ADP + AMP (R00185, EC 2.7.1.20). Catalysed by adenosine kinase: 100743628, Adk2 (100747571).
Adenosine <=> Adenine. Adenosine + Orthophosphate <=> Adenine + alpha-D-Ribose 1-phosphate (R01561, EC 2.4.2.1). Catalysed by purine-nucleoside phosphorylase: 100746815.
AMP <=> Adenine. AMP + Diphosphate <=> Adenine + 5-Phospho-alpha-D-ribose 1-diphosphate (R00190, EC 2.4.2.7). Catalysed by adenine phosphoribosyltransferase: Aprt (100746243).
P1,P4-Bis(5'-adenosyl)tetraphosphate <=> ATP. P1,P4-Bis(5'-adenosyl)tetraphosphate + H2O <=> ATP + AMP (R00184, EC 3.6.1.17). Catalysed by bis(5'-nucleosidyl)-tetraphosphatase: Apf (100743272).
ATP <=> 3',5'-Cyclic AMP. ATP <=> 3',5'-Cyclic AMP + Diphosphate (R00089, EC 4.6.1.1). Catalysed by adenylate cyclase: ACXD; adenylate cyclase 2: Adcy2; adenylate cyclase 3: Ac3; adenylate cyclase 5: 100747315; adenylate cyclase 8: Adcy8; adenylate cyclase 9: Ac13E; adenylate cyclase 10: 100741063.
3',5'-Cyclic AMP <=> AMP. 3',5'-Cyclic AMP + H2O <=> AMP (R00191, EC 3.1.4.17, 3.1.4.53). Catalysed by cAMP-specific phosphodiesterase 4: dnc (100746626); dual 3',5'-cyclic-AMP and -GMP phosphodiesterase 11: 100748123; calcium/calmodulin-dependent 3',5'-cyclic nucleotide phosphodiesterase: 100743073; cGMP-dependent 3',5'-cyclic phosphodiesterase: 100746745; high affinity cAMP-specific and IBMX-insensitive 3',5'-cyclic phosphodiesterase 8: Pde8 (100741606).
dATP <=> dADP. dATP + Pyruvate <=> dADP + Phosphoenolpyruvate (R01138, EC 2.7.1.40). Catalysed by pyruvate kinase: 100743581, 100743773.
dADP <=> dAMP. ATP + dAMP <=> ADP + dADP (R01547, EC 2.7.4.3). Catalysed by adenylate kinase: Ak2, Ak1, 100746580; adenylate kinase: Ak6.
dAMP <=> Deoxyadenosine. dAMP + H2O <=> Deoxyadenosine + Orthophosphate (R02088, EC 3.1.3.5, 3.1.3.89). Catalysed by 5'-nucleotidase: Nt5b; 5'-deoxynucleotidase: 100741512; 5'-nucleotidase: 100742117.
Deoxyadenosine <=> Deoxyinosine. Deoxyadenosine + H2O <=> Deoxyinosine + Ammonia (R02556, EC 3.5.4.4). Catalysed by adenosine deaminase CECR1: 105682166.
Deoxyadenosine <=> Adenine. Deoxyadenosine + Orthophosphate <=> Adenine + 2-Deoxy-D-ribose 1-phosphate (R02557, EC 2.4.2.1). Catalysed by purine-nucleoside phosphorylase: 100746815.
dAMP <=> Deoxyadenosine. ATP + Deoxyadenosine <=> ADP + dAMP (R02089, EC 2.7.1.145). Catalysed by deoxynucleoside kinase: dnk.
Sulfite <=> Sulfate. Sulfite + Oxygen + H2O <=> Sulfate + Hydrogen peroxide (R00533, EC 1.8.3.1). Catalysed by sulfite oxidase: shop (100746838).
Hydrogen sulfide <=> S-Sulfanylglutathione. Hydrogen sulfide + Glutathione + Quinone <=> S-Sulfanylglutathione + Hydroquinone (R11929, EC 1.8.5.8). Catalysed by eukaryotic sulfide quinone oxidoreductase: Sqor (100743158).
S-Sulfanylglutathione <=> Sulfite. S-Sulfanylglutathione + Oxygen + H2O <=> Glutathione + Sulfite (R08678, EC 1.13.11.18). Catalysed by sulfur dioxygenase: 100749287.
Cob(I)yrinate a,c diamide <=> Adenosyl cobyrinate a,c diamide. Cob(I)yrinate a,c diamide + ATP <=> Adenosyl cobyrinate a,c diamide + Triphosphate (R05220, EC 2.5.1.17). Catalysed by cob(I)alamin adenosyltransferase: 100748665.
1-(5'-Phosphoribosyl)-5-amino-4-imidazolecarboxamide <=> 5-Amino-4-imidazolecarboxyamide. 1-(5'-Phosphoribosyl)-5-amino-4-imidazolecarboxamide + Diphosphate <=> 5-Amino-4-imidazolecarboxyamide + 5-Phospho-alpha-D-ribose 1-diphosphate (R04378, EC 2.4.2.7). Catalysed by adenine phosphoribosyltransferase: Aprt.
Hypoxanthine <=> Deoxyinosine. Deoxyinosine + Orthophosphate <=> Hypoxanthine + 2-Deoxy-D-ribose 1-phosphate (R02748, EC 2.4.2.1). Catalysed by purine-nucleoside phosphorylase: 100746815.
IMP <=> GMP. IMP + Ammonia + NADP+ <=> GMP + NADPH + H+ (R01134, EC 1.7.1.7). Catalysed by GMP reductase: 100741427.
Dimethylallyl diphosphate <=> tRNA containing 6-isopentenyladenosine. Dimethylallyl diphosphate + tRNA adenine <=> Diphosphate + tRNA containing 6-isopentenyladenosine (R01122, EC 2.5.1.75). Catalysed by tRNA dimethylallyltransferase: 100748987.
3-Methyl-2-oxobutanoic acid <=> [Dihydrolipoyllysine-residue (2-methylpropanoyl)transferase] S-(2-methylpropanoyl)dihydrolipoyllysine. 3-Methyl-2-oxobutanoic acid + Enzyme N6-(lipoyl)lysine <=> [Dihydrolipoyllysine-residue (2-methylpropanoyl)transferase] S-(2-methylpropanoyl)dihydrolipoyllysine + CO2 (R01701, EC 1.2.4.4). Catalysed by 2-oxoisovalerate dehydrogenase E1 component subunit alpha: BckdhA; 2-oxoisovalerate dehydrogenase E1 component subunit beta: BckdhB.
2-Oxobutanoate <=> 2-(alpha-Hydroxypropyl)thiamine diphosphate. 2-Oxobutanoate + Thiamin diphosphate <=> 2-(alpha-Hydroxypropyl)thiamine diphosphate + CO2 (R10996, EC 1.2.4.4). Catalysed by 2-oxoisovalerate dehydrogenase E1 component subunit alpha: BckdhA; 2-oxoisovalerate dehydrogenase E1 component subunit beta: BckdhB.
2-(alpha-Hydroxypropyl)thiamine diphosphate <=> Enzyme N6-(S-propyldihydrolipoyl)lysine. 2-(alpha-Hydroxypropyl)thiamine diphosphate + Enzyme N6-(lipoyl)lysine <=> Enzyme N6-(S-propyldihydrolipoyl)lysine + Thiamin diphosphate (R10997, EC 1.2.4.4). Catalysed by 2-oxoisovalerate dehydrogenase E1 component subunit alpha: BckdhA; 2-oxoisovalerate dehydrogenase E1 component subunit beta: BckdhB.
(S)-3-Methyl-2-oxopentanoic acid <=> [Dihydrolipoyllysine-residue (2-methylpropanoyl)transferase] S-(2-methylbutanoyl)dihydrolipoyllysine. (S)-3-Methyl-2-oxopentanoic acid + Enzyme N6-(lipoyl)lysine <=> [Dihydrolipoyllysine-residue (2-methylpropanoyl)transferase] S-(2-methylbutanoyl)dihydrolipoyllysine + CO2 (R04225, EC 1.2.4.4). Catalysed by 2-oxoisovalerate dehydrogenase E1 component subunit alpha: BckdhA; 2-oxoisovalerate dehydrogenase E1 component subunit beta: BckdhB.
(S)-2-Methylbutanoyl-CoA <=> [Dihydrolipoyllysine-residue (2-methylpropanoyl)transferase] S-(2-methylbutanoyl)dihydrolipoyllysine. (S)-2-Methylbutanoyl-CoA + Enzyme N6-(dihydrolipoyl)lysine <=> CoA + [Dihydrolipoyllysine-residue (2-methylpropanoyl)transferase] S-(2-methylbutanoyl)dihydrolipoyllysine (R03174, EC 2.3.1.168). Catalysed by 2-oxoisovalerate dehydrogenase E2 component (dihydrolipoyl transacylase): Dbct.
D-Fructose <=> D-Fructose 6-phosphate. ATP + D-Fructose <=> ADP + D-Fructose 6-phosphate (R00760, EC 2.7.1.1). Catalysed by hexokinase: Hex-A, 100748469.
D-Fructose <=> D-Fructose 1-phosphate. ATP + D-Fructose <=> ADP + D-Fructose 1-phosphate (R00866, EC 2.7.1.3). Catalysed by ketohexokinase: 100747606.
D-Fructose 1-phosphate <=> Glycerone phosphate. D-Fructose 1-phosphate <=> Glycerone phosphate + D-Glyceraldehyde (R02568, EC 4.1.2.13). Catalysed by fructose-bisphosphate aldolase, class I: Ald1, 100746833.
alpha-D-Glucose <=> beta-D-Glucose (R01602, EC 5.1.3.3). Catalysed by aldose 1-epimerase: 100743772, 100744426, 100744979.
beta-D-Glucose <=> beta-D-Glucose 6-phosphate. ATP + beta-D-Glucose <=> ADP + beta-D-Glucose 6-phosphate (R01600, EC 2.7.1.1). Catalysed by hexokinase: Hex-A, 100748469.
beta-D-Glucose <=> beta-D-Glucose 6-phosphate. beta-D-Glucose + ADP <=> beta-D-Glucose 6-phosphate + AMP (R09086, EC 2.7.1.147). Catalysed by ADP-dependent glucokinase: 100749517.
CMP <=> Cytidine. CMP + H2O <=> Cytidine + Orthophosphate (R00511, EC 3.1.3.5, 3.1.3.91). Catalysed by 5'-nucleotidase: Nt5b; 5'-nucleotidase: 100742117; 7-methylguanosine nucleotidase: cN-IIIB (100748603).
Cytidine <=> Uridine. Cytidine + H2O <=> Uridine + Ammonia (R01878, EC 3.5.4.5). Catalysed by cytidine deaminase: 100749992.
Uracil <=> Pseudouridine 5'-phosphate. Uracil + D-Ribose 5-phosphate <=> Pseudouridine 5'-phosphate + H2O (R01055, EC 4.2.1.70). Catalysed by pseudouridylate synthase / pseudouridine kinase: 100746573.
CMP <=> Cytidine. ATP + Cytidine <=> ADP + CMP (R00513, EC 2.7.1.48). Catalysed by uridine kinase: l(2)k01209 (100742223), Uck (100749651).
CMP <=> Cytidine. UTP + Cytidine <=> UDP + CMP (R00516). Catalysed by uridine kinase: l(2)k01209, Uck.
CMP <=> Cytidine. GTP + Cytidine <=> GDP + CMP (R00517, EC 2.7.1.48). Catalysed by uridine kinase: l(2)k01209, Uck.
CMP <=> Cytidine. dATP + Cytidine <=> dADP + CMP (R01548). Catalysed by uridine kinase: l(2)k01209, Uck.
CMP <=> Cytidine. dGTP + Cytidine <=> dGDP + CMP (R02091). Catalysed by uridine kinase: l(2)k01209, Uck.
CMP <=> Cytidine. dCTP + Cytidine <=> dCDP + CMP (R02371). Catalysed by uridine kinase: l(2)k01209, Uck.
CMP <=> Cytidine. dUTP + Cytidine <=> dUDP + CMP (R02372). Catalysed by uridine kinase: l(2)k01209, Uck.
CDP <=> CMP. ATP + CMP <=> ADP + CDP (R00512, EC 2.7.4.14). Catalysed by UMP-CMP kinase: Dak1.
dUDP <=> dUMP. ATP + dUMP <=> ADP + dUDP (R02098, EC 2.7.4.9). Catalysed by dTMP kinase: 100746703.
dUMP <=> dCMP. dCMP + H2O <=> dUMP + Ammonia (R01663, EC 3.5.4.12). Catalysed by dCMP deaminase: 100741351.
D-Proline <=> 1-Pyrroline-2-carboxylate. D-Proline + Oxygen <=> 1-Pyrroline-2-carboxylate + Hydrogen peroxide (R02894, EC 1.4.3.3). Catalysed by D-amino-acid oxidase: Daao2.
L-Serine <=> L-Cysteine. L-Serine + Hydrogen sulfide <=> L-Cysteine + H2O (R00891, EC 4.2.1.22). Catalysed by cystathionine beta-synthase: Cbs.
L-Serine <=> 5,10-Methylenetetrahydromethanopterin. L-Serine + 5,6,7,8-Tetrahydromethanopterin <=> 5,10-Methylenetetrahydromethanopterin + Glycine + H2O (R09099, EC 2.1.2.1). Catalysed by glycine hydroxymethyltransferase: Shmt.
UDP-N-acetyl-alpha-D-glucosamine <=> Chitin. UDP-N-acetyl-alpha-D-glucosamine + Chitin <=> UDP + Chitin (R02335, EC 2.4.1.16). Catalysed by chitin synthase: 100744247, kkv (100748510).
Chitin <=> N-Acetyl-D-glucosamine. Chitin + H2O <=> N-Acetyl-D-glucosamine + Chitin (R01206, EC 3.2.1.14). Catalysed by chitinase: Cht7 (100740191), 100740515, 100742331, 100742945, 100742946, 100744226, 100745372, 100749633.
Chitin <=> Chitobiose. Chitin + H2O <=> Chitobiose + Chitin (R02334, EC 3.2.1.14). Catalysed by chitinase: Cht7, 100740515, 100742331, 100742945, 100742946, 100744226, 100745372, 100749633.
Chitobiose <=> N-Acetyl-D-glucosamine. Chitobiose + H2O <=> 2 N-Acetyl-D-glucosamine (R00022, EC 3.2.1.52). Catalysed by hexosaminidase: 100744365, Hexo1.
Uroporphyrinogen I <=> Coproporphyrinogen I. Uroporphyrinogen I <=> Coproporphyrinogen I + 4 CO2 (R04972, EC 4.1.1.37). Catalysed by uroporphyrinogen decarboxylase: Urod.
Heme <=> Biliverdin. Heme + 3 [Reduced NADPH---hemoprotein reductase] + 3 Oxygen <=> Biliverdin + CO + Fe2+ + 3 [Oxidized NADPH---hemoprotein reductase] + 3 H2O (R00311, EC 1.14.14.18). Catalysed by heme oxygenase 2: Ho (100743864).
Heme <=> Cytochrome c. Cytochrome c <=> Apocytochrome c + Heme (R02480, EC 4.4.1.17). Catalysed by cytochrome c heme-lyase: Cchl (100749146).
Heme <=> Heme O. Heme + H2O + trans,trans-Farnesyl diphosphate <=> Heme O + Diphosphate (R07411, EC 2.5.1.141). Catalysed by heme o synthase: Cox10 (100739999).
Heme O <=> Heme A. Heme O + H2O + 2 Acceptor <=> Heme A + 2 Reduced acceptor (R07412, EC 1.17.99.9). Catalysed by heme a synthase: 100749887.
L-Proline <=> Hydroxyproline. L-Proline + 2-Oxoglutarate + Oxygen <=> Hydroxyproline + Succinate + CO2 (R01252, EC 1.14.11.2). Catalysed by prolyl 4-hydroxylase: PH4alphaEFB (100741349).
Hydroxyproline <=> L-1-Pyrroline-3-hydroxy-5-carboxylate. Hydroxyproline + NAD+ <=> L-1-Pyrroline-3-hydroxy-5-carboxylate + NADH + H+ (R03291, EC 1.5.1.2). Catalysed by pyrroline-5-carboxylate reductase: 100740436, P5cr.
Hydroxyproline <=> L-1-Pyrroline-3-hydroxy-5-carboxylate. Hydroxyproline + NADP+ <=> L-1-Pyrroline-3-hydroxy-5-carboxylate + NADPH + H+ (R03293, EC 1.5.1.2). Catalysed by pyrroline-5-carboxylate reductase: 100740436, P5cr.
alpha-D-Ribose 1-phosphate <=> D-Ribose 5-phosphate (R01057, EC 5.4.2.2, 5.4.2.7). Catalysed by phosphoglucomutase: Pgm1; phosphoglucomutase / phosphopentomutase: Pgm2a.
UMP <=> Uridine. UMP + H2O <=> Uridine + Orthophosphate (R00963, EC 3.1.3.5). Catalysed by 5'-nucleotidase: Nt5b; 5'-nucleotidase: 100742117.
UMP <=> Uridine. UTP + Uridine <=> UDP + UMP (R00967). Catalysed by uridine kinase: l(2)k01209, Uck.
UMP <=> Uridine. GTP + Uridine <=> GDP + UMP (R00968, EC 2.7.1.48). Catalysed by uridine kinase: l(2)k01209, Uck.
UMP <=> Uridine. ITP + Uridine <=> IDP + UMP (R00970). Catalysed by uridine kinase: l(2)k01209, Uck.
UMP <=> Uridine. dGTP + Uridine <=> dGDP + UMP (R01880). Catalysed by uridine kinase: l(2)k01209, Uck.
UMP <=> Uridine. dTTP + Uridine <=> dTDP + UMP (R02097). Catalysed by uridine kinase: l(2)k01209, Uck.
UMP <=> Uridine. dCTP + Uridine <=> dCDP + UMP (R02327). Catalysed by uridine kinase: l(2)k01209, Uck.
UMP <=> Uridine. dUTP + Uridine <=> dUDP + UMP (R02332). Catalysed by uridine kinase: l(2)k01209, Uck.
Riboflavin <=> FMN. FMN + H2O <=> Riboflavin + Orthophosphate (R00548, EC 3.1.3.2). Catalysed by low molecular weight phosphotyrosine protein phosphatase: 100744878, 100748916; lysosomal acid phosphatase: 100742410, 105681076.
Thiamin diphosphate <=> Thiamin monophosphate. Thiamin diphosphate + H2O <=> Thiamin monophosphate + Orthophosphate (R00615, EC 3.6.1.15). Catalysed by nucleoside-triphosphatase: 105681498.
Thiamin diphosphate <=> Thiamin triphosphate. Thiamin diphosphate + ADP <=> Thiamin triphosphate + AMP (R11319, EC 2.7.4.3). Catalysed by adenylate kinase: Ak2, Ak1, 100746580.
1-Phosphatidyl-D-myo-inositol <=> Inositol 1-phosphate. 1-Phosphatidyl-D-myo-inositol + H2O <=> Inositol 1-phosphate + 1,2-Diacyl-sn-glycerol (R03332, EC 3.1.4.11). Catalysed by phosphatidylinositol phospholipase C, gamma-1: sl; phosphatidylinositol phospholipase C, beta: 100740167, Plc21C, 100745742; phosphatidylinositol phospholipase C, epsilon: 100744997.
Inositol 1-phosphate <=> myo-Inositol. Inositol 1-phosphate + H2O <=> myo-Inositol + Orthophosphate (R01185, EC 3.1.3.25). Catalysed by myo-inositol-1(or 4)-monophosphatase: 100744827, 100748111, 100748354, 100748475.
myo-Inositol <=> 2,4,6/3,5-Pentahydroxycyclohexanone. myo-Inositol + NAD+ <=> 2,4,6/3,5-Pentahydroxycyclohexanone + NADH + H+ (R01183, EC 1.1.1.18). Catalysed by myo-inositol 2-dehydrogenase / D-chiro-inositol 1-dehydrogenase: 100746370.
myo-Inositol + CDP-diacylglycerol <=> 1-Phosphatidyl-D-myo-inositol. CDP-diacylglycerol + myo-Inositol <=> CMP + 1-Phosphatidyl-D-myo-inositol (R01802, EC 2.7.8.11). Catalysed by CDP-diacylglycerol--inositol 3-phosphatidyltransferase: Pis (100744347).
1-Phosphatidyl-D-myo-inositol <=> 1-Phosphatidyl-1D-myo-inositol 3-phosphate. ATP + 1-Phosphatidyl-D-myo-inositol <=> ADP + 1-Phosphatidyl-1D-myo-inositol 3-phosphate (R03362, EC 2.7.1.137, 2.7.1.154). Catalysed by phosphatidylinositol 3-kinase: Pi3K59F (100743734); phosphatidylinositol-4-phosphate 3-kinase: Pi3K68D (100748686).
1-Phosphatidyl-D-myo-inositol <=> 1-Phosphatidyl-1D-myo-inositol 3-phosphate. 1-Phosphatidyl-1D-myo-inositol 3-phosphate + H2O <=> 1-Phosphatidyl-D-myo-inositol + Orthophosphate (R03363, EC 3.1.3.67). Catalysed by phosphatidylinositol-3,4,5-trisphosphate 3-phosphatase and dual-specificity protein phosphatase PTEN: Pten (100743534).

Name of this pathway: Metabolic pathways - Bombus impatiens (common eastern bumble bee)
KEGG pathway bim01100
